Phenylalanine, tyrosine and tryptophan biosynthesis in Lacticaseibacillus rhamnosus
Subsystem of Lactobacillus rhamnosus 51B (Tjmoutinho/Lactobacillus), a genome-scale metabolic model of Lacticaseibacillus rhamnosus. It holds 6 reactions and 7 genes.
The model file names no subsystems; reactions are grouped by the subsystem or pathway that their identifiers have in BiGG, VMH, KEGG or MetaCyc, so a group may be only a fragment of its pathway.

1. L-arogenate:2-oxoglutarate aminotransferase, EC 2.6.1.57, 2.6.1.78
   Oxaloacetate + Pretyrosine <-> L-Aspartate + Prephenate  (cytosol)
   Genes: 1408180_._3_._peg_._2107 or 1408180_._3_._peg_._2963

2. N-(5-Phospho-D-ribosyl)anthranilate:pyrophosphate phosphoribosyl-transferase, EC 2.4.2.18
   Anthranilate + PRPP -> PPi + H+ + N-5-phosphoribosyl-anthranilate  (cytosol)
   Genes: 1408180_._3_._peg_._1806

3. N-(5-Phospho-beta-D-ribosyl)anthranilate ketol-isomerase, EC 5.3.1.24
   N-5-phosphoribosyl-anthranilate <-> 1-(2-carboxyphenylamino)-1-deoxyribulose 5-phosphate  (cytosol)
   Genes: 1408180_._3_._peg_._1808

4. 1-(2-Carboxyphenylamino)-1-deoxy-D-ribulose-5-phosphate carboxy-lyase(cyclizing), EC 4.1.1.48
   H+ + 1-(2-carboxyphenylamino)-1-deoxyribulose 5-phosphate -> H2O + CO2 + Indoleglycerol phosphate  (cytosol)
   Genes: 1408180_._3_._peg_._1807

5. (1S,2R)-1-C-(indol-3-yl)glycerol 3-phosphate D-glyceraldehyde-3-phosphate-lyase, EC 4.1.2.8, 4.2.1.20
   Indoleglycerol phosphate <-> Glyceraldehyde3-phosphate + indol  (cytosol)
   Genes: 1408180_._3_._peg_._1809 and 1408180_._3_._peg_._1810

6. L-serine hydro-lyase (adding indole; L-tryptophan-forming), EC 4.2.1.122, 4.2.1.20
   L-Serine + indol -> H2O + L-Tryptophan  (cytosol)
   Genes: 1408180_._3_._peg_._1809 and 1408180_._3_._peg_._1810

Genes: 1408180_._3_._peg_._1809, 1408180_._3_._peg_._1810, 1408180_._3_._peg_._2107, 1408180_._3_._peg_._2963, 1408180_._3_._peg_._1808, 1408180_._3_._peg_._1806, 1408180_._3_._peg_._1807